Organism: Mus musculus
Category: Metabolite Pathway / Metabolic

Description
A triglyceride (TG, triacylglycerol, TAG, or triacylglyceride) is an ester derived from glycerol and three fatty acids. Triglycerides are the main constituents of body fat in humans and other animals, as well as vegetable fat. They are also present in the blood to enable the bidirectional transference of adipose fat and blood glucose from the liver, and are a major component of human skin oils (Wikipedia). De novo biosynthesis of triglycerides is also known as the phosphatidic acid pathway, and it is mainly associated with the liver and adipose tissue. All membrane-localized enzymes are coloured dark green in the image. First, dihydroxyacetone phosphate (or glycerone phosphate) from glycolysis is used by the cytosolic enzyme glycerol-3-phosphate dehydrogenase [NAD(+)] to synthesize sn-glycerol 3-phosphate. Second, the mitochondrial outer membrane enzyme glycerol-3-phosphate acyltransferase esterifies an acyl-group to the sn-1 position of sn-glycerol 3-phosphate to form 1-acyl-sn-glycerol 3-phosphate (lysophosphatidic acid or LPA). The next three steps are localized to the endoplasmic reticulum membrane. The enzyme 1-acyl-sn-glycerol-3-phosphate acyltransferase converts LPA into phosphatidic acid (1,2-diacyl-sn-glycerol 3-phosphate) by esterifying an acyl-group to the sn-2 position of the glycerol backbone. Next, magnesium-dependent phosphatidate phosphatase catalyzes the conversion of phosphatidic acid into diacylglycerol. Last, the enzyme diacylglycerol O-acyltransferase synthesizes triacylglycerol from diacylglycerol and a fatty acyl-CoA.

Proteins
Diacylglycerol O-acyltransferase 1 (Dgat1, Q9Z2A7); Glycerol-3-phosphate acyltransferase 1, mitochondrial (Gpam, Q61586); Phosphatidate phosphatase LPIN1 (Lpin1, Q91ZP3); 1-acyl-sn-glycerol-3-phosphate acyltransferase beta (Agpat2, Q8K3K7); Glycerol-3-phosphate dehydrogenase [NAD(+)], cytoplasmic (Gpd1, P13707)

Metabolites
Coenzyme A; DG(22:1(13Z)/22:1(13Z)/0:0); Dihydroxyacetone phosphate; Erucoyl-CoA; Glycerol 3-phosphate; Hydrogen Ion; LPA(22:1(13Z)/0:0); NAD; NADH; PA(22:1(13Z)/22:1(13Z)); Phosphate; TG(22:1(13Z)/22:1(13Z)/24:0); Tetracosanoyl-CoA; Water

Reactions
1. NADH + Dihydroxyacetone phosphate + Hydrogen Ion => NAD + Glycerol 3-phosphate; catalyst: Glycerol-3-phosphate dehydrogenase [NAD(+)], cytoplasmic (Gpd1)
2. Glycerol 3-phosphate + Erucoyl-CoA => Coenzyme A + LPA(22:1(13Z)/0:0); catalyst: Glycerol-3-phosphate acyltransferase 1, mitochondrial (Gpam)
3. Transport: LPA(22:1(13Z)/0:0) [Mitochondrial Outer Membrane] => LPA(22:1(13Z)/0:0) [Endoplasmic Reticulum Membrane]
4. LPA(22:1(13Z)/0:0) + Erucoyl-CoA => Coenzyme A + PA(22:1(13Z)/22:1(13Z)); catalyst: 1-acyl-sn-glycerol-3-phosphate acyltransferase beta (Agpat2)
5. Water + PA(22:1(13Z)/22:1(13Z)) => DG(22:1(13Z)/22:1(13Z)/0:0) + Phosphate; catalyst: Phosphatidate phosphatase LPIN1 (Lpin1)
6. Tetracosanoyl-CoA + DG(22:1(13Z)/22:1(13Z)/0:0) => Coenzyme A + TG(22:1(13Z)/22:1(13Z)/24:0); catalyst: Diacylglycerol O-acyltransferase 1 (Dgat1)

Linked pathways
Glycolysis via Dihydroxyacetone phosphate

References
PMID 8944226, PMID 3027100, PMID 3755721, PMID 3015943, PMID 11792863, PMID 11138012, PMID 16141072

Pathway: De Novo Triacylglycerol Biosynthesis TG(22:1(13Z)/22:1(13Z)/24:0) (SMP0068290, PW069300)